ecModel_batch (SysBioChalmers/EnzymeConstrained_humanModels): Beta oxidation of poly-unsaturated fatty acids (mitochondrial)
Organism: Homo sapiens
27 reactions and 10 genes.
The model file names no subsystems; reactions are grouped by the subsystem or pathway that their identifiers have in BiGG, VMH, KEGG or MetaCyc, so a group may be only a fragment of its pathway.

1. (arm) (arm_HMR_1174)
   3-oxo-10(R)-hydroxy-octadeca-(6E,8E,12Z)-trienoate + CoA → pmet_HMR_1174  (mitochondria)
   Genes: HADHA or HADHB or ACAA2

2. (arm) (arm_HMR_1175)
   8(R)-hydroxy-hexadeca-(4E,6E,10Z)-trienoate + O2 → pmet_HMR_1175  (mitochondria)
   Genes: ACOX3 or ACOX1

3. (arm) (arm_HMR_1176)
   8(R)-hydroxy-hexadeca-(2E,4E,6E,10Z)-tetraenoate + H+ + NADPH → pmet_HMR_1176  (mitochondria)
   Genes: DECR1 or DECR2

4. (arm) (arm_HMR_1177)
   8(R)-hydroxy-hexadeca-(2E,6E,10Z)-trienoate + H2O → pmet_HMR_1177  (mitochondria)
   Genes: HADHA or ECHS1

5. (arm) (arm_HMR_1178)
   3(S),8(R)-dihydroxy-(6E,10Z)-hexadecadienoate + NAD+ → pmet_HMR_1178  (mitochondria)
   Genes: HSD17B10 or HADHA or HADH

6. (arm) (arm_HMR_1179)
   3-oxo-8(R)-hydroxy-hexadeca-(6E,10Z)-dienoate + CoA → pmet_HMR_1179  (mitochondria)
   Genes: HADHA or HADHB or ACAA2

7. (arm) (arm_HMR_1180)
   6(R)-hydroxy-tetradeca-(4E,8Z)-dienoate + O2 → pmet_HMR_1180  (mitochondria)
   Genes: ACOX3 or ACOX1

8. (arm) (arm_HMR_1181)
   6(R)-hydroxy-tetradeca-(2E,4E,8Z)-trienoate + H+ + NADPH → pmet_HMR_1181  (mitochondria)
   Genes: DECR1 or DECR2

9. (arm) (arm_HMR_1182)
   6(R)-hydroxy-tetradeca-(2E,8Z)-dienoate + H2O → pmet_HMR_1182  (mitochondria)
   Genes: HADHA or ECHS1

10. (arm) (arm_HMR_1183)
   3(S),6(R)-dihydroxy-tetradec-(8Z)-enoate + NAD+ → pmet_HMR_1183  (mitochondria)
   Genes: HSD17B10 or HADHA or HADH

11. (arm) (arm_HMR_1184)
   3-oxo-6(R)-hydroxy-tetradec-8-cis-enoate + CoA → pmet_HMR_1184  (mitochondria)
   Genes: HADHA or HADHB or ACAA2

12. (arm) (arm_HMR_1216)
   3-oxo-10(S)-hydroxy-octadeca-(6E,8E,12Z)-trienoate + CoA → pmet_HMR_1216  (mitochondria)
   Genes: HADHA or HADHB or ACAA2

13. (arm) (arm_HMR_1217)
   8(S)-hydroxy-hexadeca-(4E,6E,10Z)-trienoate + O2 → pmet_HMR_1217  (mitochondria)
   Genes: ACOX3 or ACOX1

14. (arm) (arm_HMR_1218)
   8(S)-hydroxy-hexadeca-(2E,4E,6E,10Z)-tetraenoate + H+ + NADPH → pmet_HMR_1218  (mitochondria)
   Genes: DECR1 or DECR2

15. (arm) (arm_HMR_1219)
   3(S),8(S)-dihydroxy-(6E,10Z)-hexadecadienoate → pmet_HMR_1219  (mitochondria)
   Genes: HADHA or ECHS1

16. (arm) (arm_HMR_1220)
   3(S),8(S)-dihydroxy-(6E,10Z)-hexadecadienoate + NAD+ → pmet_HMR_1220  (mitochondria)
   Genes: HSD17B10 or HADHA or HADH

17. (arm) (arm_HMR_1221)
   3-oxo-8(S)-hydroxy-hexadeca-(6E,10Z)-dienoate + CoA → pmet_HMR_1221  (mitochondria)
   Genes: HADHA or HADHB or ACAA2

18. (arm) (arm_HMR_1222)
   6(S)-hydroxy-tetradeca-(2E,4E,8Z)-trienoate + H+ + NADPH → pmet_HMR_1222  (mitochondria)
   Genes: DECR1 or DECR2

19. (arm) (arm_HMR_1223)
   6(S)-hydroxy-tetradeca-(4E,8Z)-dienoate + O2 → pmet_HMR_1223  (mitochondria)
   Genes: ACOX3 or ACOX1

20. (arm) (arm_HMR_1224)
   6(S)-hydroxy-tetradeca-(2E,8Z)-dienoate + H2O → pmet_HMR_1224  (mitochondria)
   Genes: HADHA or ECHS1

21. (arm) (arm_HMR_1225)
   3(S),6(S)-dihydroxy-tetradec-(8Z)-enoate + NAD+ → pmet_HMR_1225  (mitochondria)
   Genes: HSD17B10 or HADHA or HADH

22. (arm) (arm_HMR_1226)
   3-oxo-6(S)-hydroxy-tetradec-(8Z)-enoate + CoA → pmet_HMR_1226  (mitochondria)
   Genes: HADHA or HADHB or ACAA2

23. (reversible) (arm) (arm_HMR_1181_REV)
   6(R)-hydroxy-tetradeca-(2E,8Z)-dienoate + NADP+ → pmet_HMR_1181_REV  (mitochondria)
   Genes: DECR1 or DECR2

24. (reversible) (arm) (arm_HMR_1219_REV)
   8(S)-hydroxy-hexadeca-(2E,6E,10Z)-trienoate + H2O → pmet_HMR_1219_REV  (mitochondria)
   Genes: HADHA or ECHS1

25. (reversible) (arm) (arm_HMR_1220_REV)
   3-oxo-8(S)-hydroxy-hexadeca-(6E,10Z)-dienoate + H+ + NADH → pmet_HMR_1220_REV  (mitochondria)
   Genes: HSD17B10 or HADHA or HADH

26. (reversible) (arm) (arm_HMR_1221_REV)
   6(S)-hydroxy-tetradeca-(4E,8Z)-dienoate + acetyl-CoA → pmet_HMR_1221_REV  (mitochondria)
   Genes: HADHA or HADHB or ACAA2

27. (reversible) (arm) (arm_HMR_1222_REV)
   6(S)-hydroxy-tetradeca-(2E,8Z)-dienoate + NADP+ → pmet_HMR_1222_REV  (mitochondria)
   Genes: DECR1 or DECR2